One subsystem of Generated by homology with MetaCyc database (JunGeng/Microbiota-D3), a genome-scale metabolic model of Anaerostipes caccae L1-92: 3 reactions and 4 genes.

1. glucose-1-phosphate thymidylyltransferase;dTDP-glucose pyrophosphorylase, EC 2.7.7.24
   alpha-D-glucopyranose 1-phosphate + H+ + dTTP => dTDP-alpha-D-glucose + diphosphate  (system)
   Genes: WP_006566847.1 or WP_006568204.1
   Rhea 15228; KEGG R02328

2. dTDP-glucose 4,6-dehydratase;dTDP-D-glucose 4,6-dehydratase;dTDP-glucose-4,6-dehydratase, EC 4.2.1.46
   dTDP-alpha-D-glucose => dTDP-4-dehydro-6-deoxy-alpha-D-glucopyranose + H2O  (system)
   Genes: WP_006568205.1
   Rhea 17221; KEGG R06513

3. dTDP-2,6-dideoxy-D-glycero-hex-2-enos-4-ulose 3-ketoreductase;dTDP-3,4-didehydro-2,6-dideoxy-alpha-D-glucose reductase;dTDP-3,4-diketo-2,6-dideoxy-D-glucose 3-ketoreductase, EC 1.1.1.384
   dTDP-3,4-didehydro-2,6-dideoxy-alpha-D-glucose + NADPH + H+ => dTDP-4-dehydro-2,6-dideoxy-alpha-D-threo-hexopyranose + NADP+  (system)
   Genes: WP_006568867.1
   Evidence: PMID 11932454
   Rhea 44626

Genes: WP_006566847.1, WP_006568204.1, WP_006568205.1, WP_006568867.1

Subsystem: dTDP-beta-L-digitoxose biosynthesis